Pathway: Cyanoamino acid metabolism - Mesorhizobium sp. WSM4904
KEGG pathway mews00460
Organism: Mesorhizobium sp. WSM4904 (Prokaryotes > Bacteria > Alphaproteobacteria > Mesorhizobium)
Derived from the reference map by orthology, which does not show that the pathway is active here.
Only part of this genome's gene assignments is listed here.
Class: Metabolism > Metabolism of other amino acids

Reactions:
* 3-Cyano-L-alanine => gamma-Glutamyl-beta-cyanoalanine. 3-Cyano-L-alanine + L-Glutamate <=> gamma-Glutamyl-beta-cyanoalanine + H2O (R03970, EC 2.3.2.2). Catalysed by gamma-glutamyltranspeptidase / glutathione hydrolase: ggt (QAZ47_28940), ggt (QAZ47_31595).
* 3-Aminopropiononitrile => gamma-Glutamyl-beta-aminopropiononitrile. 3-Aminopropiononitrile + L-Glutamate <=> gamma-Glutamyl-beta-aminopropiononitrile + H2O (R03971, EC 2.3.2.2). Catalysed by gamma-glutamyltranspeptidase / glutathione hydrolase: ggt.
* Glycine <=> L-Serine. 5,10-Methylenetetrahydrofolate + Glycine + H2O <=> Tetrahydrofolate + L-Serine (R00945, EC 2.1.2.1). Catalysed by glycine hydroxymethyltransferase: glyA (QAZ47_07065), glyA (QAZ47_22250).
